Hyphomicrobium-nitrativorans (paromita98/RECONSTRUCTION-OF-GENOME-SCALE-METABOLIC-MODEL): D-sorbitol degradation I
Organism: Hyphomicrobium nitrativorans
5 reactions and 1 gene.

1. D-Glucitol:NAD+ 2-oxidoreductase, EC 1.1.1.14
   NAD + Sorbitol <-> H+ + NADH + D-Fructose  (cytosol)

2. ATP:D-fructose 6-phosphotransferase, EC 2.7.1.4
   ATP + D-Fructose -> H+ + ADP + D-fructose-6-phosphate  (cytosol)
   Genes: NC_022997_1_2110742_2109855

3. ATP:D-fructose 6-phosphotransferase, EC 2.7.1.4
   ATP + D-Fructose -> H+ + ADP + 6-O-phosphonato-beta-D-fructofuranose  (cytosol)
   Genes: NC_022997_1_2110742_2109855

4. L-iditol:NAD+ 2-oxidoreductase, EC 1.1.1.14
   NAD + L-Iditol <-> H+ + NADH + L-Sorbose  (cytosol)

5. ATP:D-fructose 6-phosphotransferase, EC 2.7.1.4
   ATP + FRUCTOSE -> H+ + ADP + 6-O-phosphonato-beta-D-fructofuranose  (cytosol)
   Genes: NC_022997_1_2110742_2109855